A KEGG organism pathway
Organism: Staphylococcus lugdunensis N920143 (Prokaryotes > Bacteria > Bacilli > Staphylococcus)
Projected from a reference pathway through KEGG orthologs, so not all of it need apply to this organism.

[Reaction sequence 1]
Step 1: UDP => dUDP. dUDP + Thioredoxin disulfide + H2O <=> Thioredoxin + UDP (R02018, EC 1.17.4.1). Catalysed by ribonucleoside-diphosphate reductase alpha chain: SLUG_20730; ribonucleoside-diphosphate reductase beta chain: rir2 (SLUG_20720).
Step 2: dUDP <=> dUTP. ATP + dUDP <=> ADP + dUTP (R02331, EC 2.7.4.6). Catalysed by nucleoside-diphosphate kinase: ndk (SLUG_14360).
Step 3: dUTP => dUMP. dUTP + H2O <=> dUMP + Diphosphate (R02100, EC 3.6.1.23). Catalysed by dUTP diphosphatase: SLUG_08560.
Step 4: dUMP => dTMP. dUMP + 5,10-Methylenetetrahydrofolate <=> Dihydrofolate + dTMP (R02101, EC 2.1.1.45). Catalysed by thymidylate synthase: thyA (SLUG_15170).
Step 5: dTMP => dTDP. ATP + dTMP <=> ADP + dTDP (R02094, EC 2.7.4.9). Catalysed by dTMP kinase: tmk (SLUG_23260).
Step 6: dTDP <=> dTTP. ATP + dTDP <=> ADP + dTTP (R02093, EC 2.7.4.6). Catalysed by nucleoside-diphosphate kinase: ndk.

[Reaction sequence 2]
Step 1: UMP <=> UDP. ATP + UMP <=> ADP + UDP (R00158, EC 2.7.4.22). Catalysed by uridylate kinase: pyrH (SLUG_16390).
Step 2: UDP <=> UTP. ATP + UDP <=> ADP + UTP (R00156, EC 2.7.4.6). Catalysed by nucleoside-diphosphate kinase: ndk.
Step 3: UTP => CTP. ATP + UTP + Ammonia <=> ADP + Orthophosphate + CTP (R00571, EC 6.3.4.2). Catalysed by CTP synthase: pyrG (SLUG_09400). Alternatively: ATP + UTP + L-Glutamine + H2O <=> ADP + Orthophosphate + CTP + L-Glutamate (R00573, EC 6.3.4.2). Catalysed by CTP synthase: pyrG.
Step 4: CTP <=> CDP. ATP + CDP <=> ADP + CTP (R00570, EC 2.7.4.6). Catalysed by nucleoside-diphosphate kinase: ndk.

[Reaction sequence 3]
Step 1: ADP => dADP. dADP + Thioredoxin disulfide + H2O <=> Thioredoxin + ADP (R02017, EC 1.17.4.1). Catalysed by ribonucleoside-diphosphate reductase alpha chain: SLUG_20730; ribonucleoside-diphosphate reductase beta chain: rir2.
Step 2: dADP => dATP. ATP + dADP <=> ADP + dATP (R01137, EC 2.7.4.6). Catalysed by nucleoside-diphosphate kinase: ndk.
Step 3: New starting compound: GDP => dGDP. dGDP + Thioredoxin disulfide + H2O <=> GDP + Thioredoxin (R02019, EC 1.17.4.1). Catalysed by ribonucleoside-diphosphate reductase alpha chain: SLUG_20730; ribonucleoside-diphosphate reductase beta chain: rir2.
Step 4: dGDP => dGTP. ATP + dGDP <=> ADP + dGTP (R01857, EC 2.7.4.6). Catalysed by nucleoside-diphosphate kinase: ndk.
Step 5: New starting compound: CDP => dCDP. dCDP + Thioredoxin disulfide + H2O <=> Thioredoxin + CDP (R02024, EC 1.17.4.1). Catalysed by ribonucleoside-diphosphate reductase alpha chain: SLUG_20730; ribonucleoside-diphosphate reductase beta chain: rir2.
Step 6: dCDP <=> dCTP. ATP + dCDP <=> ADP + dCTP (R02326, EC 2.7.4.6). Catalysed by nucleoside-diphosphate kinase: ndk.
Step 7: New starting compound: UDP => dUDP. Reaction R02018 (SLUG_20730, rir2), as in step 1 of reaction sequence 1.
Step 8: dUDP <=> dUTP. Reaction R02331 (ndk), as in step 2 of reaction sequence 1.

[Reaction sequence 4]
Step 1: L-Glutamine => Carbamoyl phosphate. 2 ATP + L-Glutamine + HCO3- + H2O <=> 2 ADP + Orthophosphate + L-Glutamate + Carbamoyl phosphate (R00575, EC 6.3.5.5). Catalysed by carbamoyl-phosphate synthase large subunit: pyrAB (SLUG_16980); carbamoyl-phosphate synthase small subunit: pyrAA (SLUG_16990).
Step 2: Carbamoyl phosphate => N-Carbamoyl-L-aspartate. Carbamoyl phosphate + L-Aspartate <=> Orthophosphate + N-Carbamoyl-L-aspartate (R01397, EC 2.1.3.2). Catalysed by aspartate carbamoyltransferase catalytic subunit: pyrB (SLUG_17010).
Step 3: N-Carbamoyl-L-aspartate <=> (S)-Dihydroorotate. (S)-Dihydroorotate + H2O <=> N-Carbamoyl-L-aspartate (R01993, EC 3.5.2.3). Catalysed by dihydroorotase: pyrC (SLUG_17000).
Step 4: (S)-Dihydroorotate <=> Orotate. (S)-Dihydroorotate + Fumarate <=> Orotate + Succinate (R01867, EC 1.3.98.1). Catalysed by dihydroorotate dehydrogenase (fumarate): SLUG_04010.
Step 5: Orotate + 5-Phospho-alpha-D-ribose 1-diphosphate <=> Orotidine 5'-phosphate. Orotidine 5'-phosphate + Diphosphate <=> Orotate + 5-Phospho-alpha-D-ribose 1-diphosphate (R01870, EC 2.4.2.10). Catalysed by orotate phosphoribosyltransferase: pyrE (SLUG_16960).
Step 6: Orotidine 5'-phosphate => UMP. Orotidine 5'-phosphate <=> UMP + CO2 (R00965, EC 4.1.1.23). Catalysed by orotidine-5'-phosphate decarboxylase: pyrF (SLUG_16970).

[Further reactions]
Uracil => UMP. UMP + Diphosphate <=> Uracil + 5-Phospho-alpha-D-ribose 1-diphosphate (R00966, EC 2.4.2.9). Catalysed by uracil phosphoribosyltransferase: upp (SLUG_09550); pyrimidine operon attenuation protein / uracil phosphoribosyltransferase: pyrR (SLUG_17030).
Uridine => UMP. ATP + Uridine <=> ADP + UMP (R00964, EC 2.7.1.48). Catalysed by uridine kinase: udk (SLUG_13050).
Uracil <=> Pseudouridine 5'-phosphate. Uracil + D-Ribose 5-phosphate <=> Pseudouridine 5'-phosphate + H2O (R01055, EC 4.2.1.70). Catalysed by pseudouridylate synthase: SLUG_02710.
Uridine => UMP. UTP + Uridine <=> UDP + UMP (R00967). Catalysed by uridine kinase: udk.
Uridine => UMP. GTP + Uridine <=> GDP + UMP (R00968, EC 2.7.1.48). Catalysed by uridine kinase: udk.
Uridine => UMP. ITP + Uridine <=> IDP + UMP (R00970). Catalysed by uridine kinase: udk.
Uridine <=> Uracil. Uridine + Orthophosphate <=> Uracil + alpha-D-Ribose 1-phosphate (R01876, EC 2.4.2.2). Catalysed by pyrimidine-nucleoside phosphorylase: pyn (SLUG_09280).
Uridine => UMP. dGTP + Uridine <=> dGDP + UMP (R01880). Catalysed by uridine kinase: udk.
Uridine => UMP. dTTP + Uridine <=> dTDP + UMP (R02097). Catalysed by uridine kinase: udk.
Uridine => UMP. dCTP + Uridine <=> dCDP + UMP (R02327). Catalysed by uridine kinase: udk.
Uridine => UMP. dUTP + Uridine <=> dUDP + UMP (R02332). Catalysed by uridine kinase: udk.
dUMP => dUDP. ATP + dUMP <=> ADP + dUDP (R02098, EC 2.7.4.9). Catalysed by dTMP kinase: tmk.
Deoxyuridine => dUMP. ATP + Deoxyuridine <=> ADP + dUMP (R02099, EC 2.7.1.21). Catalysed by thymidine kinase: SLUG_09480.
Deoxyuridine <=> Uracil. Deoxyuridine + Orthophosphate <=> Uracil + 2-Deoxy-D-ribose 1-phosphate (R02484, EC 2.4.2.2). Catalysed by pyrimidine-nucleoside phosphorylase: pyn.
Thymidine => dTMP. ATP + Thymidine <=> ADP + dTMP (R01567, EC 2.7.1.21). Catalysed by thymidine kinase: SLUG_09480.
Thymidine <=> Thymine + 2-Deoxy-D-ribose 1-phosphate. Thymidine + Orthophosphate <=> Thymine + 2-Deoxy-D-ribose 1-phosphate (R01570, EC 2.4.2.2). Catalysed by pyrimidine-nucleoside phosphorylase: pyn.
UTP => dUTP. UTP + Formate <=> dUTP + CO2 + H2O (R11635, EC 1.1.98.6). Catalysed by ribonucleoside-triphosphate reductase (formate): nrdD (SLUG_03600).
Cytosine <=> Cytidine. Cytidine + Orthophosphate <=> Cytosine + alpha-D-Ribose 1-phosphate (R02296, EC 2.4.2.2). Catalysed by pyrimidine-nucleoside phosphorylase: pyn.
Cytidine => CMP. ATP + Cytidine <=> ADP + CMP (R00513, EC 2.7.1.48). Catalysed by uridine kinase: udk.
Cytidine => CMP. UTP + Cytidine <=> UDP + CMP (R00516). Catalysed by uridine kinase: udk.
CMP <=> CDP. ATP + CMP <=> ADP + CDP (R00512, EC 2.7.4.25). Catalysed by CMP/dCMP kinase: cmk (SLUG_14280).
dCMP => dUMP. dCMP + H2O <=> dUMP + Ammonia (R01663, EC 3.5.4.12). Catalysed by dCMP deaminase: SLUG_13230.
Deoxycytidine => dCMP. ATP + Deoxycytidine <=> ADP + dCMP (R01666, EC 2.7.1.74). Catalysed by deoxyadenosine/deoxycytidine kinase: SLUG_22460.
dCMP <=> dCDP. ATP + dCMP <=> ADP + dCDP (R01665, EC 2.7.4.25). Catalysed by CMP/dCMP kinase: cmk.
2'-Deoxy-5-hydroxymethylcytidine-5'-diphosphate => 2'-Deoxy-5-hydroxymethylcytidine-5'-triphosphate. 2'-Deoxy-5-hydroxymethylcytidine-5'-diphosphate + ATP <=> 2'-Deoxy-5-hydroxymethylcytidine-5'-triphosphate + ADP (R00139, EC 2.7.4.6). Catalysed by nucleoside-diphosphate kinase: ndk.
Deoxycytidine => Deoxyuridine. Deoxycytidine + H2O <=> Deoxyuridine + Ammonia (R02485, EC 3.5.4.5). Catalysed by cytidine deaminase: cdd (SLUG_13430).
Cytidine => CMP. GTP + Cytidine <=> GDP + CMP (R00517, EC 2.7.1.48). Catalysed by uridine kinase: udk.
Cytidine => CMP. dATP + Cytidine <=> dADP + CMP (R01548). Catalysed by uridine kinase: udk.
Cytidine => Uridine. Cytidine + H2O <=> Uridine + Ammonia (R01878, EC 3.5.4.5). Catalysed by cytidine deaminase: cdd.
Cytidine => CMP. dGTP + Cytidine <=> dGDP + CMP (R02091). Catalysed by uridine kinase: udk.
Cytidine => CMP. dCTP + Cytidine <=> dCDP + CMP (R02371). Catalysed by uridine kinase: udk.
Cytidine => CMP. dUTP + Cytidine <=> dUDP + CMP (R02372). Catalysed by uridine kinase: udk.
CTP => dCTP. CTP + Formate <=> dCTP + CO2 + H2O (R11636, EC 1.1.98.6). Catalysed by ribonucleoside-triphosphate reductase (formate): nrdD.
2',3'-Cyclic UMP => 3'-UMP. 2',3'-Cyclic UMP + H2O <=> 3'-UMP (R03538, EC 3.1.4.16). Catalysed by 2',3'-cyclic-nucleotide 2'-phosphodiesterase / 3'-nucleotidase: SLUG_05290; 2',3'-cyclic-nucleotide 2'-phosphodiesterase: SLUG_16080.
3'-UMP => Uridine. 3'-UMP + H2O <=> Uridine + Orthophosphate (R01877, EC 3.1.3.6). Catalysed by 2',3'-cyclic-nucleotide 2'-phosphodiesterase / 3'-nucleotidase: SLUG_05290.
2',3'-Cyclic CMP => 3'-CMP. 2',3'-Cyclic CMP + H2O <=> 3'-CMP (R03929, EC 3.1.4.16). Catalysed by 2',3'-cyclic-nucleotide 2'-phosphodiesterase / 3'-nucleotidase: SLUG_05290; 2',3'-cyclic-nucleotide 2'-phosphodiesterase: SLUG_16080.
3'-CMP => Cytidine. 3'-CMP + H2O <=> Cytidine + Orthophosphate (R02370, EC 3.1.3.6). Catalysed by 2',3'-cyclic-nucleotide 2'-phosphodiesterase / 3'-nucleotidase: SLUG_05290.

[Compounds on the reference map, across all species]
UDP; DNA; RNA; CMP; CTP; L-Glutamine; UTP; Urea; beta-Alanine; UMP; Uracil; CDP; 5-Phospho-alpha-D-ribose 1-diphosphate; Carbamoyl phosphate; Thymine; Thymidine; 3-Oxopropanoate; dCMP; Orotate; Uridine; (S)-Dihydroorotate; dTDP; dTMP; dUMP; Cytosine; Malonate; 5,6-Dihydrouracil; N-Carbamoyl-L-aspartate; dCTP; dTTP; dUTP; Cytidine; Deoxyuridine; 2-Deoxy-D-ribose 1-phosphate; dCDP; Barbiturate; Deoxycytidine; 3',5'-Cyclic CMP; 3-Hydroxypropanoate; Orotidine 5'-phosphate; Pseudouridine 5'-phosphate; (R)-3-Amino-2-methylpropanoate; dUDP; 3'-UMP; Carbamate; Pseudouridine; Methylmalonate; 2',3'-Cyclic CMP; 2',3'-Cyclic UMP; 5-Methylcytosine; 3-Ureidopropionate; 5-Hydroxymethyldeoxycytidylate; 5-Methylbarbiturate; 3'-CMP; P1,P4-Bis(5'-uridyl) tetraphosphate; 2'-Deoxy-5-hydroxymethylcytidine-5'-diphosphate; 2'-Deoxy-5-hydroxymethylcytidine-5'-triphosphate; 3-Oxo-3-ureidopropanoate; (Z)-3-Ureidoacrylate peracid; (Z)-3-Peroxyaminoacrylate; Aminoacrylate; Ureidoacrylate; 3-Oxo-3-ureidoisobutyrate; (R)-5,6-Dihydrothymine; (R)-3-Ureidoisobutyrate; 3',5'-Cyclic UMP

Name of this pathway: Pyrimidine metabolism - Staphylococcus lugdunensis N920143
KEGG pathway sln00240
Class: Metabolism > Nucleotide metabolism

[Modules complete in this genome]
Pyrimidine ribonucleotide biosynthesis, UMP => UDP/UTP,CDP/CTP (M00052)
Deoxyribonucleotide biosynthesis, ADP/GDP/CDP/UDP => dATP/dGTP/dCTP/dUTP (M00053)
Pyrimidine deoxyribonucleotide biosynthesis, UDP => dTTP (M00938)

[Related pathways]
Pentose phosphate pathway; Arginine biosynthesis; Alanine, aspartate and glutamate metabolism; Valine, leucine and isoleucine degradation; beta-Alanine metabolism
